Model Exported from COBRA Toolbox (emilpaulitz/PCM): MetaCyc:L-tryptophan biosynthesis
Organism: an organism or community that the file does not name
17 reactions and 13 genes.

1. Chorismate pyruvate-lyase (amino-accepting) (R00986_EXP_1), EC 4.1.3.27
   Glutamine + Chorismate + 28.0709 prot_G00608 + 26.6169 prot_G01302 + 14.5216 prot_Q9FJM5 + 12.636 prot_Q9FXK1 => Pyruvate + Glutamate + H+, proton + Anthranilate  (chloroplast)
   Genes: ATBla_1_2G29060 and ATBla_1_5G14530 and At1g24807 and At5g57890
   Note: GPR curated from Uniprot stating that this enzyme is aheterotetramer, and a phylogenetic tree from an MSA of allgenes from KEGG associated to this reaction to find out whichof the genes not manually curated in Uniprot is an isoform ofwhich manually curated subunit.

2. (1S,2R)-1-C-(indol-3-yl)glycerol 3-phosphate D-glyceraldehyde-3-phosphate-lyase (reversible) (R02340_REV_EXP_1), EC 4.2.1.20, 4.1.2.8
   2 H+, proton + Glyceraldehyde 3-phosphate + Indole + 1095.28 prot_G00932 + 1706.23 prot_G00980 => Indoleglycerol phosphate  (chloroplast)
   Genes: ATBla_1_3G50200 and ATBla_1_4G34000

3. (1S,2R)-1-C-(indol-3-yl)glycerol 3-phosphate D-glyceraldehyde-3-phosphate-lyase (R02340_EXP_1), EC 4.2.1.20, 4.1.2.8
   Indoleglycerol phosphate + 494.642 prot_G00932 + 770.556 prot_G00980 => 2 H+, proton + Glyceraldehyde 3-phosphate + Indole  (chloroplast)
   Genes: ATBla_1_3G50200 and ATBla_1_4G34000

4. (1S,2R)-1-C-(indol-3-yl)glycerol 3-phosphate D-glyceraldehyde-3-phosphate-lyase (reversible) (R02340_REV_EXP_2), EC 4.2.1.20, 4.1.2.8
   2 H+, proton + Glyceraldehyde 3-phosphate + Indole + 1095.28 prot_G00932 + 1683.57 prot_G01437 => Indoleglycerol phosphate  (chloroplast)
   Genes: ATBla_1_3G50200 and ATBla_1_5G53570

5. (1S,2R)-1-C-(indol-3-yl)glycerol 3-phosphate D-glyceraldehyde-3-phosphate-lyase (R02340_EXP_2), EC 4.2.1.20, 4.1.2.8
   Indoleglycerol phosphate + 494.642 prot_G00932 + 760.323 prot_G01437 => 2 H+, proton + Glyceraldehyde 3-phosphate + Indole  (chloroplast)
   Genes: ATBla_1_3G50200 and ATBla_1_5G53570

6. N-(5-Phospho-beta-D-ribosyl)anthranilate ketol-isomerase (R03509_EXP_1), EC 5.3.1.24
   3 H+, proton + N-(5-Phospho-D-ribosyl)anthranilate + 0.0587094 prot_G00192 => 1-(2-Carboxyphenylamino)-1-deoxy-D-ribulose 5-phosphate  (chloroplast)
   Genes: ATBla_1_1G36180

7. 1-(2-Carboxyphenylamino)-1-deoxy-D-ribulose-5-phosphate carboxy-lyase(cyclizing) (R03508), EC 4.1.1.48
   1-(2-Carboxyphenylamino)-1-deoxy-D-ribulose 5-phosphate + 0.44804 prot_standard => H2O, water + Indoleglycerol phosphate + CO2, carbon dioxide  (chloroplast)

8. N-(5-Phospho-beta-D-ribosyl)anthranilate ketol-isomerase (R03509_EXP_2), EC 5.3.1.24
   3 H+, proton + N-(5-Phospho-D-ribosyl)anthranilate + 0.0539722 prot_G01292 => 1-(2-Carboxyphenylamino)-1-deoxy-D-ribulose 5-phosphate  (chloroplast)
   Genes: ATBla_1_5G14410

9. L-serine hydro-lyase (adding indole; L-tryptophan-forming) (R00674_EXP_1), EC 4.2.1.20
   Indole + Serine + 1095.28 prot_G00932 + 1706.23 prot_G00980 => H2O, water + L-Tryptophan  (chloroplast)
   Genes: ATBla_1_3G50200 and ATBla_1_4G34000

10. L-serine hydro-lyase (adding indole; L-tryptophan-forming) (R00674_EXP_2), EC 4.2.1.20
   Indole + Serine + 1095.28 prot_G00932 + 1683.57 prot_G01437 => H2O, water + L-Tryptophan  (chloroplast)
   Genes: ATBla_1_3G50200 and ATBla_1_5G53570

11. N-(5-Phospho-D-ribosyl)anthranilate:pyrophosphate phosphoribosyl-transferase (reversible) (R01073_REV), EC 2.4.2.18
   Anthranilate + 5-Phosphoribosyl 1-pyrophosphate + 2.42304 prot_G01259 => Diphosphate, Pyrophosphate + N-(5-Phospho-D-ribosyl)anthranilate  (chloroplast)
   Genes: ATBla_1_5G25730

12. N-(5-Phospho-D-ribosyl)anthranilate:pyrophosphate phosphoribosyl-transferase (R01073), EC 2.4.2.18
   Diphosphate, Pyrophosphate + N-(5-Phospho-D-ribosyl)anthranilate + 2.42304 prot_G01259 => Anthranilate + 5-Phosphoribosyl 1-pyrophosphate  (chloroplast)
   Genes: ATBla_1_5G25730

13. Chorismate pyruvate-lyase (amino-accepting) (R00986_EXP_2), EC 4.1.3.27
   Glutamine + Chorismate + 28.0709 prot_G00608 + 26.6169 prot_G01302 + 11.8257 prot_Q9FE37 + 14.5216 prot_Q9FJM5 => Pyruvate + Glutamate + H+, proton + Anthranilate  (chloroplast)
   Genes: ATBla_1_2G29060 and ATBla_1_5G14530 and At1g24909 and At5g57890
   Note: GPR curated from Uniprot stating that this enzyme is aheterotetramer, and a phylogenetic tree from an MSA of allgenes from KEGG associated to this reaction to find out whichof the genes not manually curated in Uniprot is an isoform ofwhich manually curated subunit.

14. Chorismate pyruvate-lyase (amino-accepting) (R00986_EXP_3), EC 4.1.3.27
   Glutamine + Chorismate + 28.0709 prot_G00608 + 26.6169 prot_G01302 + 14.5881 prot_Q42565 + 14.5216 prot_Q9FJM5 => Pyruvate + Glutamate + H+, proton + Anthranilate  (chloroplast)
   Genes: ATBla_1_2G29060 and ATBla_1_5G14530 and At1g25220 and At5g57890
   Note: GPR curated from Uniprot stating that this enzyme is aheterotetramer, and a phylogenetic tree from an MSA of allgenes from KEGG associated to this reaction to find out whichof the genes not manually curated in Uniprot is an isoform ofwhich manually curated subunit.

15. Chorismate pyruvate-lyase (amino-accepting) (R00986_EXP_4), EC 4.1.3.27
   Glutamine + Chorismate + 31.5484 prot_A0A1I9LMN9 + 28.0709 prot_G00608 + 14.5216 prot_Q9FJM5 + 12.636 prot_Q9FXK1 => Pyruvate + Glutamate + H+, proton + Anthranilate  (chloroplast)
   Genes: ATBla_1_2G29060 and At1g24807 and At3g55870 and At5g57890
   Note: GPR curated from Uniprot stating that this enzyme is aheterotetramer, and a phylogenetic tree from an MSA of allgenes from KEGG associated to this reaction to find out whichof the genes not manually curated in Uniprot is an isoform ofwhich manually curated subunit.

16. Chorismate pyruvate-lyase (amino-accepting) (R00986_EXP_5), EC 4.1.3.27
   Glutamine + Chorismate + 31.5484 prot_A0A1I9LMN9 + 28.0709 prot_G00608 + 11.8257 prot_Q9FE37 + 14.5216 prot_Q9FJM5 => Pyruvate + Glutamate + H+, proton + Anthranilate  (chloroplast)
   Genes: ATBla_1_2G29060 and At1g24909 and At3g55870 and At5g57890
   Note: GPR curated from Uniprot stating that this enzyme is aheterotetramer, and a phylogenetic tree from an MSA of allgenes from KEGG associated to this reaction to find out whichof the genes not manually curated in Uniprot is an isoform ofwhich manually curated subunit.

17. Chorismate pyruvate-lyase (amino-accepting) (R00986_EXP_6), EC 4.1.3.27
   Glutamine + Chorismate + 31.5484 prot_A0A1I9LMN9 + 28.0709 prot_G00608 + 14.5881 prot_Q42565 + 14.5216 prot_Q9FJM5 => Pyruvate + Glutamate + H+, proton + Anthranilate  (chloroplast)
   Genes: ATBla_1_2G29060 and At1g25220 and At3g55870 and At5g57890
   Note: GPR curated from Uniprot stating that this enzyme is aheterotetramer, and a phylogenetic tree from an MSA of allgenes from KEGG associated to this reaction to find out whichof the genes not manually curated in Uniprot is an isoform ofwhich manually curated subunit.